401472.3 (emmamglass/ProbioticsAndWomensHealth): Fatty Acid Degradation
Organism: Corynebacterium ureicelerivorans
6 reactions and 10 genes.
The model file names no subsystems; reactions are grouped by the subsystem or pathway that their identifiers have in BiGG, VMH, KEGG or MetaCyc, so a group may be only a fragment of its pathway.
The model names genes by KEGG entries, such as fnu:FN1424. These are probably homologs, not this organism's own genes.

- FAD + Butyryl-CoA <=> FADH2 + Crotonyl-CoA in the cytosol. Butanoyl-CoA:oxygen 2-oxidoreductase (EC 1.3.3.6, 1.3.8.1, 1.3.99.-), encoded by fnu:FN1424.
- Crotonyl-CoA + H2O <=> (S)-3-Hydroxybutyryl-CoA in the cytosol. Probable Enoyl-Coa Hydratase/Isomerase (EC 4.2.1.-, 4.2.1.17, 4.2.1.55), encoded by cuv:CUREI_03920 or dex:HWD60_13890.
- NAD + (S)-3-Hydroxybutyryl-CoA <=> NADH + H+ + Acetoacetyl-CoA in the cytosol. Long-Chain-3-Hydroxyacyl-Coa Dehydrogenase (EC 1.1.1.211, 1.1.1.35), encoded by cbw:RR42_s3042.
- 2 Acetyl-CoA <=> CoA + Acetoacetyl-CoA in the cytosol. Acetyl-Coa C-Acyltransferase, Putative / 3-Ketoacyl-Coa Thiolase, Putative (EC 2.3.1.9), encoded by cuv:CUREI_03295.
- 1-Alcohol + NAD <=> NADH + H+ + RCHO in the cytosol. primary_alcohol:NAD+ oxidoreductase (EC 1.1.1.1, 1.1.1.71), encoded by msm:MSMEG_6616 or nzo:SAMEA4504057_0298 or bmyo:BG05_2495 or nae:BHE16_10795.
- H2O + NAD + RCHO <=> Fatty acid + NADH + 2 H+ in the cytosol. Aldehyde:NAD+ oxidoreductase (EC 1.2.1.3, 1.2.1.5), encoded by sld:T261_0279.